Folate metabolism in Providencia stuartii FDAARGOS 87
Subsystem of AGORA2 Providencia stuartii FDAARGOS 87, a genome-scale metabolic model of Providencia stuartii FDAARGOS 87, version 2.01. It holds 22 reactions and 18 genes.
Reactions are grouped by the subsystem they have in other AGORA2 strains.

- chorismate + L-glutamine → 4-amino-4-deoxychorismate + L-glutamate in the cytoplasm. 4-amino-4-deoxychorismate synthase (EC 2.6.1.85), encoded by Providencia_stuartii_FDAARGOS_87__.RAST.CDS.2193 or Providencia_stuartii_FDAARGOS_87__.RAST.CDS.404 or Providencia_stuartii_FDAARGOS_87__.RAST.CDS.479.
- 4-amino-4-deoxychorismate → 4-Aminobenzoate + H+ + Pyruvate in the cytoplasm. 4-aminobenzoate synthase (EC 4.1.3.38), encoded by Providencia_stuartii_FDAARGOS_87__.RAST.CDS.704.
- 2-Amino-4-hydroxy-6-hydroxymethyl-7,8-dihydropteridine + 4-Aminobenzoate → Dihydropteroate + H2O in the cytoplasm. dihydropteroate synthase (EC 2.5.1.15), encoded by Providencia_stuartii_FDAARGOS_87__.RAST.CDS.2866.
- ATP + Dihydropteroate + L-glutamate → ADP + 7,8-Dihydrofolate + H+ + phosphate in the cytoplasm. dihydrofolate synthase (EC 6.3.2.12), encoded by Providencia_stuartii_FDAARGOS_87__.RAST.CDS.882 and Providencia_stuartii_FDAARGOS_87__.RAST.CDS.882.
- 7,8-Dihydrofolate + NADP+ ⇌ Folate + NADPH in the cytoplasm. dihydrofolate reductase (EC 1.5.1.3), encoded by Providencia_stuartii_FDAARGOS_87__.RAST.CDS.3431 or Providencia_stuartii_FDAARGOS_87__.RAST.CDS.4418.
- 7,8-Dihydrofolate + H+ + NADPH ⇌ NADP+ + 5,6,7,8-Tetrahydrofolate in the cytoplasm. Dihydrofolate Reductase (EC 1.5.1.3), encoded by Providencia_stuartii_FDAARGOS_87__.RAST.CDS.3431 or Providencia_stuartii_FDAARGOS_87__.RAST.CDS.4418.
- ATP + L-glutamate + 5,6,7,8-Tetrahydrofolate → ADP + H+ + phosphate + Tetrahydrofolyl-[Glu](2) in the cytoplasm. TetrahydrofolateL-glutamate gamma-ligase (ADP-forming) (EC 6.3.2.17), encoded by Providencia_stuartii_FDAARGOS_87__.RAST.CDS.882 and Providencia_stuartii_FDAARGOS_87__.RAST.CDS.882.
- 2-Amino-4-hydroxy-6-hydroxymethyl-7,8-dihydropteridine diphosphate + 4-Aminobenzoate → Dihydropteroate + Diphosphate in the cytoplasm. dihydropteroate synthase (EC 2.5.1.15), encoded by Providencia_stuartii_FDAARGOS_87__.RAST.CDS.2866.
- 10-Formyltetrahydrofolate + ATP + 4 L-glutamate → 10-formyltetrahydrofolate-[Glu](5) + ADP + 3 H2O + H+ + phosphate in the cytoplasm. Folylpolyglutamate Synthetase (10Fthf) (EC 6.3.2.17), encoded by Providencia_stuartii_FDAARGOS_87__.RAST.CDS.882 and Providencia_stuartii_FDAARGOS_87__.RAST.CDS.882.
- 7,8-dihydroneopterin 3-triphosphate(4-) + 3 H2O → Dihydroneopterin + 2 H+ + 3 phosphate in the cytoplasm. alkaline phosphatase (Dihydroneopterin) (EC 3.1.3.1), encoded by Providencia_stuartii_FDAARGOS_87__.RAST.CDS.1931.
- Dihydroneopterin → 2-Amino-4-hydroxy-6-hydroxymethyl-7,8-dihydropteridine + glycolaldehyde in the cytoplasm. dihydroneopterin aldolase (EC 4.1.2.25), encoded by Providencia_stuartii_FDAARGOS_87__.RAST.CDS.3346.
- 2-Amino-4-hydroxy-6-hydroxymethyl-7,8-dihydropteridine + ATP → 2-Amino-4-hydroxy-6-hydroxymethyl-7,8-dihydropteridine diphosphate + AMP + H+ in the cytoplasm. 2-amino-4-hydroxy-6-hydroxymethyldihydropteridine diphosphokinase (EC 2.7.6.3), encoded by Providencia_stuartii_FDAARGOS_87__.RAST.CDS.1385.
- meso-2,6-Diaminoheptanedioate + H2O + NADP+ ⇌ H+ + L-2-Amino-6-oxopimelate + NADPH + Ammonium in the cytoplasm. Meso-diaminopimelate D-dehydrogenase (EC 1.4.1.16), encoded by Providencia_stuartii_FDAARGOS_87__.RAST.CDS.1414.
- 5-formyltetrahydrofolate(2-) + ATP → ADP + 5,10-Methenyltetrahydrofolate + phosphate in the cytoplasm. 5-Formethyltetrahydrofolate Cyclo-Ligase (EC 6.3.3.2), encoded by Providencia_stuartii_FDAARGOS_87__.RAST.CDS.1141.
- H2O + 5,10-Methenyltetrahydrofolate ⇌ 10-Formyltetrahydrofolate + H+ in the cytoplasm. Methenyltetrahydrofolate Cyclohydrolase (EC 3.5.4.9), encoded by Providencia_stuartii_FDAARGOS_87__.RAST.CDS.1311 and Providencia_stuartii_FDAARGOS_87__.RAST.CDS.1311.
- 10-Formyltetrahydrofolate + H2O → Formate + H+ + 5,6,7,8-Tetrahydrofolate in the cytoplasm. formyltetrahydrofolate deformylase (EC 3.5.1.10), encoded by Providencia_stuartii_FDAARGOS_87__.RAST.CDS.433.
- 5,10-Methylenetetrahydrofolate + NADP+ ⇌ 5,10-Methenyltetrahydrofolate + NADPH in the cytoplasm. Methylenetetrahydrofolate Dehydrogenase (NADP) (EC 1.5.1.5), encoded by Providencia_stuartii_FDAARGOS_87__.RAST.CDS.1311 and Providencia_stuartii_FDAARGOS_87__.RAST.CDS.1311.
- 5-Methyltetrahydrofolate + NADP+ ⇌ 2 H+ + 5,10-Methylenetetrahydrofolate + NADPH in the cytoplasm. methylenetetrahydrofolate reductase NADPH2 (EC 1.5.1.20), encoded by Providencia_stuartii_FDAARGOS_87__.RAST.CDS.2682 or Providencia_stuartii_FDAARGOS_87__.RAST.CDS.1937.
- GTP + H2O → Formamidopyrimidine nucleoside triphosphate in the cytoplasm. GTP 7, 8-8, 9-Dihydrolase (EC 3.5.4.16), encoded by Providencia_stuartii_FDAARGOS_87__.RAST.CDS.3787.
- Formamidopyrimidine nucleoside triphosphate + H2O → 2,5-Diaminopyrimidine nucleoside triphosphate + Formate + H+ in the cytoplasm. Formamidopyrimidine Nucleoside Triphosphate 7, 8-8, 9-Dihydrolase (EC 3.5.4.16), encoded by Providencia_stuartii_FDAARGOS_87__.RAST.CDS.3787.
- 2,5-Diaminopyrimidine nucleoside triphosphate → 2,5-Diamino-6-(5-triphosphoryl-3,4-trihydroxy-2-oxopentyl)- amino-4-oxopyrimidine in the cytoplasm. GTP 7, 8-8, 9-Dihydrolase (EC 3.5.4.16), encoded by Providencia_stuartii_FDAARGOS_87__.RAST.CDS.3787.
- 7,8-dihydroneopterin 3-triphosphate(4-) + H2O → 2,5-Diamino-6-(5-triphosphoryl-3,4-trihydroxy-2-oxopentyl)- amino-4-oxopyrimidine in the cytoplasm. 2-Amino-4-Hydroxy-6- (Erythro-1, 2, 3-Trihydroxypropyl) Dihydropteridine Triphosphate 7, 8-8, 9-Dihydrolase (EC 3.5.4.16), encoded by Providencia_stuartii_FDAARGOS_87__.RAST.CDS.3787.

Genes: Providencia_stuartii_FDAARGOS_87__.RAST.CDS.704, Providencia_stuartii_FDAARGOS_87__.RAST.CDS.2193, Providencia_stuartii_FDAARGOS_87__.RAST.CDS.404, Providencia_stuartii_FDAARGOS_87__.RAST.CDS.479, Providencia_stuartii_FDAARGOS_87__.RAST.CDS.1931, Providencia_stuartii_FDAARGOS_87__.RAST.CDS.1414, Providencia_stuartii_FDAARGOS_87__.RAST.CDS.3431, Providencia_stuartii_FDAARGOS_87__.RAST.CDS.4418, Providencia_stuartii_FDAARGOS_87__.RAST.CDS.882, Providencia_stuartii_FDAARGOS_87__.RAST.CDS.3346, Providencia_stuartii_FDAARGOS_87__.RAST.CDS.2866, Providencia_stuartii_FDAARGOS_87__.RAST.CDS.1141, Providencia_stuartii_FDAARGOS_87__.RAST.CDS.433, Providencia_stuartii_FDAARGOS_87__.RAST.CDS.1385, Providencia_stuartii_FDAARGOS_87__.RAST.CDS.2682, Providencia_stuartii_FDAARGOS_87__.RAST.CDS.1937, Providencia_stuartii_FDAARGOS_87__.RAST.CDS.1311, Providencia_stuartii_FDAARGOS_87__.RAST.CDS.3787